AGORA2 Cutibacterium acnes HL110PA3: N-glycan degradation
Organism: Cutibacterium acnes HL110PA3
5 reactions and 5 genes.

1. alpha-L-fucoside fucohydrolase (AFFH)
   alpha-L-Fucoside + H2O <=> L-fucose + alcohol  (cytosol)
   Genes: HMPREF9577_RS09515

2. beta-D-mannoside mannohydrolase (BDMMH)
   beta-D-Mannoside + H2O <=> D-Mannose + ROH  (cytosol)
   Genes: HMPREF9577_RS02460 or WP_002513684.1

3. D-Glucoside glucohydrolase (DGGH), EC 3.2.1.20, 3.2.1.22
   D-Glucoside + H2O <=> D-glucose + ROH  (cytosol)
   Genes: WP_002513684.1 or HMPREF9577_RS02460

4. beta-L-galactose-1-phosphate phosphohydrolase (BGALPPH)
   D-galactopyranose 1-phosphate + H2O <=> L-Galactose + phosphate  (cytosol)
   Genes: WP_023269140.1

5. D-Fuconate hydro-lyase (DFHL)
   D-Fuconate <=> 2-Dehydro-3-deoxy-D-fuconate + H2O  (cytosol)
   Genes: WP_002512658.1

Genes: HMPREF9577_RS09515, HMPREF9577_RS02460, WP_002513684.1, WP_023269140.1, WP_002512658.1